Butanoate metabolism in an organism or community that the file does not name
Subsystem of SRR9221975.asm1 (Gibbons-Lab/2021_microbiome_course_data), a genome-scale metabolic model of an organism or community that the file does not name. It holds 10 reactions and 10 genes.
The model file names no subsystems; reactions are grouped by the subsystem or pathway that their identifiers have in BiGG, VMH, KEGG or MetaCyc, so a group may be only a fragment of its pathway.

1. AAAN
   Acetaldehyde + Acetyl-CoA + H+ + NADH <-> S-acetoin + CoA + NAD+  (cytosol)

2. ACTD_1
   Diacetyl + NADH + H+ -> R Acetoin + NAD+  (cytosol)
   Genes: k79_132_115

3. Alcohol dehydrogenase (butanol) NADP depnedent, EC 1.1.1.-, 1.1.1.1, 1.1.1.188, 1.1.1.2, 1.1.1.21
   Butanol + NADP+ -> Butanal + H+ + NADPH  (cytosol)
   Genes: k79_115_14

4. Butanol synthase, EC 1.1.1.-
   Butanal + H+ + NADH <-> 1-Butanol + NAD+  (cytosol)
   Genes: k79_109_17 or k79_115_14 or k79_16_15 or k79_76_32 or k79_87_4 or k79_92_83

5. Butanol synthase (NADPH), EC 1.1.1.-, 1.1.1.1, 1.1.1.188, 1.1.1.2, 1.1.1.21
   Butanal + H+ + NADPH -> 1-Butanol + NADP+  (cytosol)
   Genes: k79_13_17 or k79_76_32

6. BNOCA
   Butanoyl-CoA + H+ + NADPH -> Butanal + CoA + NADP+  (cytosol)
   Genes: k79_76_32

7. Butyryl-coA reductase (NADH), EC 1.2.1.10, 1.2.1.57, 1.2.1.87
   Butanoyl-CoA + H+ + NADH -> Butanal + CoA + NAD+  (cytosol)
   Genes: k79_76_32

8. HCO3 equilibration reaction, EC 4.2.1.1
   CO2 + H2O <-> H+ + Bicarbonate  (cytosol)
   Genes: k79_52_37 (can also be spontaneous)

9. Phosphate butyryltransferase, EC 2.3.1.19
   Butanoyl-CoA + Phosphate <-> Butanoyl phosphate + CoA  (cytosol)
   Genes: k79_52_63

10. SAOR
   Diacetyl + NADH + H+ -> S-acetoin + NAD+  (cytosol)
   Genes: k79_132_115

Genes: k79_132_115, k79_115_14, k79_76_32, k79_109_17, k79_16_15, k79_87_4, k79_92_83, k79_13_17, k79_52_37, k79_52_63